# Phosphatidylcholine Biosynthesis PC(22:2(13Z,16Z)/16:0) (SMP0014856, PW015727)

Organism: Homo sapiens
Category: Metabolite Pathway / Metabolic

## Summary
Phosphatidylcholines (PC) are a class of phospholipids that incorporate a phosphocholine headgroup into a diacylglycerol backbone. They are the most abundant phospholipid in eukaryotic cell membranes and has both structural and signalling roles. In eukaryotes, there exist two phosphatidylcholine biosynthesis pathways: the Kennedy pathway and the methylation pathway. The Kennedy pathway begins with the direct phosphorylation of free choline into phosphocholine followed by conversion into CDP-choline and subsequently phosphatidylcholine. It is the major synthesis route in animals. The methylation pathway involves the 3 successive methylations of phosphatidylethanolamine to form phosphatidylcholine. The first reaction of the Kennedy pathway involves the cytosol-localized enzyme choline/ethanolamine kinase catalyzing the conversion of choline into phosphocholine. Second, choline-phosphate cytidylyltransferase, localized to the endoplasmic reticulum membrane, catalyzes the conversion of phosphocholine to CDP-choline. Last, choline/ethanolaminephosphotransferase catalyzes phosphatidylcholine biosynthesis from CDP-choline. It requires either magnesium or manganese ions as cofactors. A parallel Kennedy pathway forms phosphatidylethanolamine from ethanolamine - the only difference being a different enzyme, ethanolamine-phosphate cytidylyltransferase, catalyzing the second step. Phosphatidylethanolamine is also synthesized from phosphatidylserine in the mitochondrial membrane by phosphatidylserine decarboxylase. Phosphatidylethanolamine funnels into the methylation pathway in which phosphatidylethanolamine N-methyltransferase (PEMT) then catalyzes three sequential N-methylation steps to convert phosphatidylethanolamine to phosphatidylcholine. PEMT uses S-adenosyl-L-methionine as a methyl donor.

## Steps
1. PS(22:2(13Z,16Z)/16:0) => PE(22:2(13Z,16Z)/16:0) + Carbon dioxide; enzyme: Phosphatidylserine decarboxylase proenzyme (PISD)
2. PE(22:2(13Z,16Z)/16:0) + S-Adenosylmethionine => S-Adenosylhomocysteine + PE-NMe(22:2(13Z,16Z)/16:0); enzyme: Phosphatidylethanolamine N-methyltransferase (PEMT)
3. PE-NMe(22:2(13Z,16Z)/16:0) + S-Adenosylmethionine => S-Adenosylhomocysteine + PE-NMe2(22:2(13Z,16Z)/16:0); enzyme: Phosphatidylethanolamine N-methyltransferase (PEMT); EC 2.1.1.71
4. S-Adenosylmethionine + PE-NMe2(22:2(13Z,16Z)/16:0) => PC(22:2(13Z,16Z)/16:0) + S-Adenosylhomocysteine; enzyme: Phosphatidylethanolamine N-methyltransferase (PEMT); EC 2.1.1.71
5. Ethanolamine + Adenosine triphosphate => Adenosine diphosphate + Hydrogen Ion + O-Phosphoethanolamine; enzyme: Choline kinase alpha (CHKA); EC 2.7.1.82
6. Cytidine triphosphate + O-Phosphoethanolamine => CDP-Ethanolamine + Pyrophosphate; enzyme: Ethanolamine-phosphate cytidylyltransferase (PCYT2); EC 2.7.7.14
7. CDP-Ethanolamine + DG(22:2(13Z,16Z)/16:0/0:0) => Cytidine monophosphate + PE(22:2(13Z,16Z)/16:0); enzyme: Choline/ethanolaminephosphotransferase 1 (CEPT1)
8. Choline + Adenosine triphosphate => Adenosine diphosphate + Phosphorylcholine; enzyme: Choline kinase alpha (CHKA)
9. Cytidine triphosphate + Phosphorylcholine => CDP-Choline + Pyrophosphate; enzyme: Choline-phosphate cytidylyltransferase A (PCYT1A); EC 2.7.7.15
10. CDP-Choline + DG(22:2(13Z,16Z)/16:0/0:0) => Cytidine monophosphate + PC(22:2(13Z,16Z)/16:0) + Hydrogen Ion; enzyme: Choline/ethanolaminephosphotransferase 1 (CEPT1)

## Proteins
Phosphatidylethanolamine N-methyltransferase (PEMT, Q9UBM1); Phosphatidylserine decarboxylase proenzyme (PISD, Q9UG56); Ethanolamine-phosphate cytidylyltransferase (PCYT2, Q99447); Choline/ethanolaminephosphotransferase 1 (CEPT1, Q9Y6K0); Choline kinase alpha (CHKA, P35790); Choline-phosphate cytidylyltransferase A (PCYT1A, P49585)

## Metabolites
Adenosine diphosphate; Adenosine triphosphate; CDP-Choline; CDP-Ethanolamine; Carbon dioxide; Choline; Cytidine monophosphate; Cytidine triphosphate; DG(22:2(13Z,16Z)/16:0/0:0); Ethanolamine; Hydrogen Ion; O-Phosphoethanolamine; PC(22:2(13Z,16Z)/16:0); PE(22:2(13Z,16Z)/16:0); PE-NMe(22:2(13Z,16Z)/16:0); PE-NMe2(22:2(13Z,16Z)/16:0); PS(22:2(13Z,16Z)/16:0); Phosphorylcholine; Pyrophosphate; S-Adenosylhomocysteine; S-Adenosylmethionine

## References
PMID 19915674, PMID 22791820, PMID 10893425, PMID 24387990, PMID 24387991, PMID 7918629, PMID 9083101, PMID 14702039